SRR9206195.asm1 (Gibbons-Lab/2021_microbiome_course_data): Phenylalanine, tyrosine and tryptophan biosynthesis
Organism: an organism or community that the file does not name
3 reactions and 2 genes.
The model file names no subsystems; reactions are grouped by the subsystem or pathway that their identifiers have in BiGG, VMH, KEGG or MetaCyc, so a group may be only a fragment of its pathway.

reaction | equation | compartment | EC | gene rule | PMID
ARNO | L-Arogenate + NAD+ => CO2 + H+ + NADH + L-Tyrosine | cytosol | - | k141_14_11 | -
QUIDHy: Quinate dehydrogenase  NADP | NADP+ + Quinate <=> 3-Dehydroquinate + H+ + NADPH | cytosol | - | k141_33_40 | -
ANS2: Anthranilate synthase 2 | Chorismate + Ammonium => Anthranilate + H2O + H+ + Pyruvate | cytosol | 4.1.3.27 | - | -